Purine metabolism in Lactobacillus amylolyticus L6
Subsystem of EMBL GEMs Lactobacillus amylolyticus L6, a genome-scale metabolic model of Lactobacillus amylolyticus L6. It holds 3 reactions.
The model file names no subsystems; reactions are grouped by the subsystem or pathway that their identifiers have in BiGG, VMH, KEGG or MetaCyc, so a group may be only a fragment of its pathway.

1. AICART2, EC 6.3.4.23
   5-Amino-1-(5-Phospho-D-ribosyl)imidazole-4-carboxamide + ATP + Formate => ADP + 5-Formamido-1-(5-phospho-D-ribosyl)imidazole-4-carboxamide + Phosphate  (cytosol)

2. Allantoin transport in via proton symport (ALLTNt2r)
   Allantoin [extracellular space] + H+ [extracellular space] <=> Allantoin [cytosol] + H+ [cytosol]

3. Nucleoside diphosphate kinase  ATPIDP (NDPK9), EC 2.7.4.6
   ATP + IDP => ADP + ITP  (cytosol)